Lactobacillus sp. HMSC073D04 (Tjmoutinho/Lactobacillus): Drug metabolism - cytochrome P450
Organism: Lactobacillus sp. HMSC073D04
3 reactions and 2 genes.
The model file names no subsystems; reactions are grouped by the subsystem or pathway that their identifiers have in BiGG, VMH, KEGG or MetaCyc, so a group may be only a fragment of its pathway.

reaction | equation | compartment | EC | gene rule | PMID
4-hydroxy-5-phenyltetrahydro-1,3-oxazin-2-one:NAD+ oxidoreductase | NAD + 4-Hydroxy-5-phenyltetrahydro-1,3-oxazin-2-one <=> NADH + H+ + 5-Phenyl-1,3-oxazinane-2,4-dione | cytosol | 1.1.1.1 | 1739528_._3_._peg_._1488 or 1739528_._3_._peg_._2945 | -
alcophosphamide:NAD+ oxidoreductase | NADH + H+ + Aldophosphamide <=> NAD + Alcophosphamide | cytosol | 1.1.1.1 | 1739528_._3_._peg_._1488 or 1739528_._3_._peg_._2945 | -
2-phenyl-1,3-propanediol monocarbamate:NAD+ oxidoreductase | NAD + 2-Phenyl-1,3-propanediol monocarbamate <=> NADH + H+ + 3-Carbamoyl-2-phenylpropionaldehyde | cytosol | 1.1.1.1 | 1739528_._3_._peg_._1488 or 1739528_._3_._peg_._2945 | -

Genes: 1739528_._3_._peg_._1488, 1739528_._3_._peg_._2945